One subsystem of AGORA2 Enterococcus faecalis T4, a genome-scale metabolic model of Enterococcus faecalis T4, version 2.01: 156 reactions and 22 genes (part 1 of 2).

- 14-methyl-hexa-decanoyl-ACP + CoA <=> acyl carrier protein + fa12coa,Anteiso-C17:0 CoA Anteisoheptadecanoyl-CoA in the cytosol. 14-methyl-hexa-decanoyl-ACP[acyl-carrier-protein] transferase (EC 2.3.1.180), encoded by WUA_RS15900. MetaNetX MNXR53361.
- 2-methylbutanoyl-CoA(4-) + acyl carrier protein <=> 2-methylbutanoyl-ACP,2-methylbutyryl-ACP + CoA in the cytosol. 2-methylbutanoyl-CoA[acyl-carrier-protein] transferase (EC 2.3.1.180), encoded by WUA_RS15900. MetaNetX MNXR53357.
- 12-methyl-tetra-decanoyl-ACP + CoA <=> acyl carrier protein + fa4coa,Anteiso-C15:0 CoA Anteisopentadecanoyl-CoA in the cytosol. 12-methyl-tetra-decanoyl-ACP[acyl-carrier-protein] transferase (EC 2.3.1.180), encoded by WUA_RS15900. MetaNetX MNXR53360.
- acyl carrier protein + isobutyryl-CoA(4-) <=> 2-methylpropionyl-ACP,isobutyryl-ACP + CoA in the cytosol. 2-methylpropionyl-CoA[acyl-carrier-protein] transferase (EC 2.3.1.180), encoded by WUA_RS15900. MetaNetX MNXR53359.
- 14-methyl-pentadecanoyl-ACP + CoA <=> acyl carrier protein + fa6coa,Iso-C16:0 CoA Isohexadecanoyl-CoA in the cytosol. 14-methyl-pentadecanoyl-ACP[acyl-carrier-protein] transferase (EC 2.3.1.180), encoded by WUA_RS15900. MetaNetX MNXR53365.
- 15-methyl-hexa-decanoyl-ACP + CoA <=> acyl carrier protein + fa11coa, Iso-C17:0 CoA Isoheptadecanoyl-CoA in the cytosol. 15-methyl-hexa-decanoyl-ACP[acyl-carrier-protein] transferase (EC 2.3.1.180), encoded by WUA_RS15900. MetaNetX MNXR53363.
- 13-methyl-tetra-decanoyl-ACP + CoA <=> acyl carrier protein + fa3coa,Iso-C15:0 CoA Isopentadecanoyl-CoA in the cytosol. 13-methyl-tetra-decanoyl-ACP[acyl-carrier-protein] transferase (EC 2.3.1.180), encoded by WUA_RS15900. MetaNetX MNXR53362.
- 12-methyl-tridecanoyl-ACP + CoA <=> acyl carrier protein + fa1coa,Iso-C14:0 CoA Isotetradecanoyl-CoA in the cytosol. 12-methyl-tridecanoyl-ACP[acyl-carrier-protein] transferase (EC 2.3.1.180), encoded by WUA_RS15900. MetaNetX MNXR53364.
- acyl carrier protein + Isovaleryl-CoA <=> 3-methylbutanoyl-ACP,isovaleryl-ACP + CoA in the cytosol. 3-methylbutanoyl-CoA[acyl-carrier-protein] transferase (EC 2.3.1.180), encoded by WUA_RS15900. MetaNetX MNXR53358.
- CoA + Palmitoyl-ACP (n-C16:0ACP) <=> acyl carrier protein + Palmitoyl-CoA (n-C16:0CoA) in the cytosol. hexadecanoyl-ACP[acyl-carrier-protein] transferase (EC 2.3.1.180), encoded by WUA_RS15900. MetaNetX MNXR78083.
- CoA + Octadecanoyl-ACP (n-C18:0ACP) <=> acyl carrier protein + Stearoyl-CoA (n-C18:0CoA) in the cytosol. stearyl-ACP[acyl-carrier-protein] transferase (EC 2.3.1.180), encoded by WUA_RS15900. MetaNetX MNXR53368.
- CoA + Myristoyl-ACP (n-C14:0ACP) <=> acyl carrier protein + Tetradecanoyl-CoA (n-C14:0CoA) in the cytosol. tetradecanoyl-ACP[acyl-carrier-protein] transferase (EC 2.3.1.180), encoded by WUA_RS15900. MetaNetX MNXR53366.
- 1-tetradecanoyl-sn-glycerol 3-phosphate + Tetradecanoyl-CoA (n-C14:0CoA) => CoA + 1,2-ditetradecanoyl-sn-glycerol 3-phosphate in the cytosol. myristoyl-1-acylglycerol-3-phosphate O-acyltransferase (EC 2.3.1.51), encoded by WUA_RS15270. MetaNetX MNXR94333.
- CTP + H+ + 1,2-ditetradecanoyl-sn-glycerol 3-phosphate => CDP-1,2-ditetradecanoylglycerol + Diphosphate in the cytosol. CDP-diacylglycerol synthetase (n-C14:0) (EC 2.7.7.41), encoded by WUA_RS14515. MetaNetX MNXR82152.
- CDP-1,2-ditetradecanoylglycerol + Glycerol 3-phosphate => CMP + H+ + Phosphatidylglycerophosphate (ditetradecanoyl, n-C14:0) in the cytosol. Phosphatidylglycerol synthase (n-C14:0) (EC 2.7.8.5), encoded by WUA_RS17095. MetaNetX MNXR69693.
- 1-octadecanoyl-sn-glycerol 3-phosphate + Stearoyl-CoA (n-C18:0CoA) => CoA + 1,2-dioctadecanoyl-sn-glycerol 3-phosphate in the cytosol. stearoyl-1-acylglycerol-3-phosphate O-acyltransferase (EC 2.3.1.51), encoded by WUA_RS15270. MetaNetX MNXR94334.
- CTP + H+ + 1,2-dioctadecanoyl-sn-glycerol 3-phosphate => CDP-1,2-dioctadecanoylglycerol + Diphosphate in the cytosol. CDP-diacylglycerol synthetase (n-C18:0) (EC 2.7.7.41), encoded by WUA_RS14515. MetaNetX MNXR82154.
- CDP-1,2-dioctadecanoylglycerol + Glycerol 3-phosphate => CMP + H+ + Phosphatidylglycerophosphate (dioctadecanoyl, n-C18:0) in the cytosol. Phosphatidylglycerol synthase (n-C18:0) (EC 2.7.8.5), encoded by WUA_RS17095. MetaNetX MNXR69698.
- H2O + Phosphatidylglycerophosphate (dioctadecanoyl, n-C18:0) => Phosphatidylglycerol (dioctadecanoyl, n-C18:0) + phosphate in the cytosol. phosphatidylglycerol phosphate phosphatase (n-C18:0) (EC 3.1.3.27), no gene assigned. MetaNetX MNXR69686.
- 2 Phosphatidylglycerol (dioctadecanoyl, n-C18:0) <=> cardiolipin (tetraoctadecanoyl, n-C18:0) + Glycerol in the cytosol. stearoyl-cardiolipin synthase (EC 2.7.8.-), encoded by WUA_RS10615 or WUA_RS06110. MetaNetX MNXR80555.
- 2 Phosphatidylglycerol (ditetradecanoyl, n-C14:0) <=> cardiolipin (tetratetradecanoyl, n-C14:0) + Glycerol in the cytosol. myristoyl-cardiolipin synthase (EC 2.7.8.-), encoded by WUA_RS06110 or WUA_RS10615. MetaNetX MNXR94338.
- 2 Phosphatidylglycerol (dihexadecanoyl, n-C16:0) <=> cardiolipin (tetrahexadecanoyl, n-C16:0) + Glycerol in the cytosol. palmitoyl-cardiolipin synthase (EC 2.7.8.-), encoded by WUA_RS06110 or WUA_RS10615. MetaNetX MNXR80553.
- 2 Phosphatidylglycerol (12-methyl-tetradecanoyl, anteiso-C15) <=> cardiolipin (12-methyl-tetradecanoyl, anteiso-C15) + Glycerol in the cytosol. anteisopentadecanoyl-cardiolipin synthase (EC 2.7.8.-), encoded by WUA_RS10615 or WUA_RS06110. MetaNetX MNXR80560.
- 2 Phosphatidylglycerol (14-methyl-hexadecanoyl, anteiso-C17) <=> cardiolipin (14-methyl-hexadecanoyl, anteiso-C17) + Glycerol in the cytosol. anteisoheptadecanoyl-cardiolipin synthase (EC 2.7.8.-), encoded by WUA_RS06110 or WUA_RS10615. MetaNetX MNXR80557.
- 2 Phosphatidylglycerol (12-methyltridecanoyl, iso-C14) <=> cardiolipin (12-methyl-tridecanoyl, iso-C14) + Glycerol in the cytosol. isotetradecanoyl-cardiolipin synthase (EC 2.7.8.-), encoded by WUA_RS06110 or WUA_RS10615. MetaNetX MNXR80558.
- 2 Phosphatidylglycerol (13-methyltetradecanoyl, iso-C15) <=> cardiolipin (13-methyl-tetradecanoyl, iso-C15) + Glycerol in the cytosol. isopentadecanoyl-cardiolipin synthase (EC 2.7.8.-), encoded by WUA_RS10615 or WUA_RS06110. MetaNetX MNXR80559.
- 2 Phosphatidylglycerol (14-methylpentadecanoyl, iso-C16) <=> cardiolipin (14-methyl-pentadecanoyl, iso-C16) + Glycerol in the cytosol. isohexadecanoyl-cardiolipin synthase (EC 2.7.8.-), encoded by WUA_RS06110 or WUA_RS10615. MetaNetX MNXR80561.
- 2 Phosphatidylglycerol (15-methyl-hexadecanoyl, iso-C17) <=> cardiolipin (15-methyl-hexadecanoyl, iso-C17) + Glycerol in the cytosol. isoheptadecanoyl-cardiolipin synthase (EC 2.7.8.-), encoded by WUA_RS10615 or WUA_RS06110. MetaNetX MNXR80556.
- Glycerol + NAD+ => glycerone + H+ + NADH in the cytosol. Glycerol dehydrogenase (EC 1.1.1.6), encoded by WUA_RS07305 or WUA_RS09680 or WUA_RS17070. MetaNetX MNXR69172.
- ATP + Glycerol => ADP + Glycerol 3-phosphate + H+ in the cytosol. Glycerol Kinase (EC 2.7.1.30), encoded by WUA_RS12300. Rhea 21647; KEGG R00847; MetaNetX MNXR100348.
- Dodecanoyl-ACP (n-C12:0ACP) + Glycerol 3-phosphate => 1-acyl-sn-glycerol 3-phosphate(2-) + acyl carrier protein in the cytosol. glycerol-3-phosphate acyltransferase (C12:0) (EC 2.3.1.15), encoded by unknown gene and WUA_RS16935. MetaNetX MNXR55513.
- 1-acyl-sn-glycerol 3-phosphate(2-) + Dodecanoyl-ACP (n-C12:0ACP) => acyl carrier protein + 1,2-didodecanoyl-sn-glycerol 3-phosphate in the cytosol. 1-tetradecanoyl-sn-glycerol 3-phosphate O-acyltransferase (n-C12:0) (EC 2.3.1.51), encoded by WUA_RS15270. MetaNetX MNXR68311.
- CTP + H+ + 1,2-didodecanoyl-sn-glycerol 3-phosphate => CDP-1,2-didodecanoylglycerol + Diphosphate in the cytosol. CDP-diacylglycerol synthetase (n-C12:0) (EC 2.7.7.41), encoded by WUA_RS14515. MetaNetX MNXR68647.
- CDP-1,2-didodecanoylglycerol + Glycerol 3-phosphate => CMP + H+ + Phosphatidylglycerophosphate (didodecanoyl, n-C12:0) in the cytosol. Phosphatidylglycerol synthase (n-C12:0) (EC 2.7.8.5), encoded by WUA_RS17095. MetaNetX MNXR69692.
- 1-acyl-sn-glycerol 3-phosphate(2-) + H2O => laurate + Glycerol 3-phosphate + H+ in the cytosol. Lysophospholipase L1 (2-acylglycerophosphotidate, n-C12:0) (EC 3.1.1.5), encoded by WUA_RS05705 or WUA_RS04200. MetaNetX MNXR3269.
- Glycerol 3-phosphate + Myristoyl-ACP (n-C14:0ACP) => 1-tetradecanoyl-sn-glycerol 3-phosphate + acyl carrier protein in the cytosol. glycerol-3-phosphate acyltransferase (C14:0) (EC 2.3.1.15), encoded by unknown gene and WUA_RS16935. MetaNetX MNXR69065.
- 1-tetradecanoyl-sn-glycerol 3-phosphate + Myristoyl-ACP (n-C14:0ACP) => acyl carrier protein + 1,2-ditetradecanoyl-sn-glycerol 3-phosphate in the cytosol. 1-tetradecanoyl-sn-glycerol 3-phosphate O-acyltransferase (n-C14:0) (EC 2.3.1.51), encoded by WUA_RS15270. MetaNetX MNXR81582.
- 1-tetradecanoyl-sn-glycerol 3-phosphate + H2O => Glycerol 3-phosphate + H+ + tetradecanoate (n-C14:0) in the cytosol. Lysophospholipase L1 (2-acylglycerophosphotidate, n-C14:0) (EC 3.1.1.5), encoded by WUA_RS05705 or WUA_RS04200. MetaNetX MNXR3270.
- Glycerol 3-phosphate + cis-tetradec-7-enoyl-[acyl-carrier protein] (n-C14:1) => 1-tetradec-7-enoyl-sn-glycerol 3-phosphate + acyl carrier protein in the cytosol. glycerol-3-phosphate acyltransferase (C14:1) (EC 2.3.1.15), encoded by WUA_RS16935 and unknown gene. MetaNetX MNXR69066.
- 1-tetradec-7-enoyl-sn-glycerol 3-phosphate + cis-tetradec-7-enoyl-[acyl-carrier protein] (n-C14:1) => acyl carrier protein + 1,2-ditetradec-7-enoyl-sn-glycerol 3-phosphate in the cytosol. 1-tetradec-7-enoyl-sn-glycerol 3-phosphate O-acyltransferase (n-C14:1) (EC 2.3.1.51), encoded by WUA_RS15270. MetaNetX MNXR68313.
- CTP + H+ + 1,2-ditetradec-7-enoyl-sn-glycerol 3-phosphate => CDP-1,2-ditetradec-7-enoylglycerol + Diphosphate in the cytosol. CDP-diacylglycerol synthetase (n-C14:1) (EC 2.7.7.41), encoded by WUA_RS14515. MetaNetX MNXR68649.
- CDP-1,2-ditetradec-7-enoylglycerol + Glycerol 3-phosphate => CMP + H+ + Phosphatidylglycerophosphate (ditetradec-7-enoyl, n-C14:1) in the cytosol. Phosphatidylglycerol synthase (n-C14:1) (EC 2.7.8.5), encoded by WUA_RS17095. MetaNetX MNXR69694.
- 1-tetradec-7-enoyl-sn-glycerol 3-phosphate + H2O => Glycerol 3-phosphate + H+ + tetradecenoate (n-C14:1) in the cytosol. Lysophospholipase L1 (2-acylglycerophosphotidate, n-C14:1) (EC 3.1.1.5), encoded by WUA_RS04200 or WUA_RS05705. MetaNetX MNXR69333.
- Glycerol 3-phosphate + Palmitoyl-ACP (n-C16:0ACP) => 1-hexadecanoyl-sn-glycerol 3-phosphate + acyl carrier protein in the cytosol. glycerol-3-phosphate acyltransferase (C16:0) (EC 2.3.1.15), encoded by WUA_RS16935 and unknown gene. MetaNetX MNXR69067.
- 1-hexadecanoyl-sn-glycerol 3-phosphate + Palmitoyl-CoA (n-C16:0CoA) => CoA + 1,2-dihexadecanoyl-sn-glycerol 3-phosphate in the cytosol. palmitoyl-1-acylglycerol-3-phosphate O-acyltransferase (EC 2.3.1.51), encoded by WUA_RS15270. MetaNetX MNXR94332.
- CTP + H+ + 1,2-dihexadecanoyl-sn-glycerol 3-phosphate => CDP-1,2-dihexadecanoylglycerol + Diphosphate in the cytosol. CDP-diacylglycerol synthetase (n-C16:0) (EC 2.7.7.41), encoded by WUA_RS14515. MetaNetX MNXR82153.
- CDP-1,2-dihexadecanoylglycerol + Glycerol 3-phosphate => CMP + H+ + Phosphatidylglycerophosphate (dihexadecanoyl, n-C16:0) in the cytosol. Phosphatidylglycerol synthase (n-C16:0) (EC 2.7.8.5), encoded by WUA_RS17095. MetaNetX MNXR69695.
- 1-hexadecanoyl-sn-glycerol 3-phosphate + Palmitoyl-ACP (n-C16:0ACP) => acyl carrier protein + 1,2-dihexadecanoyl-sn-glycerol 3-phosphate in the cytosol. 1-hexadecanoyl-sn-glycerol 3-phosphate O-acyltransferase (n-C16:0) (EC 2.3.1.51), encoded by WUA_RS15270. MetaNetX MNXR81583.
- 1-hexadecanoyl-sn-glycerol 3-phosphate + H2O => Glycerol 3-phosphate + H+ + Hexadecanoate (n-C16:0) in the cytosol. Lysophospholipase L1 (2-acylglycerophosphotidate, n-C16:0) (EC 3.1.1.5), encoded by WUA_RS04200 or WUA_RS05705. MetaNetX MNXR69334.
- Glycerol 3-phosphate + cis-hexadec-9-enoyl-[acyl-carrier protein] (n-C16:1) => 1-hexadec-9-enoyl-sn-glycerol 3-phosphate + acyl carrier protein in the cytosol. glycerol-3-phosphate acyltransferase (C16:1) (EC 2.3.1.15), encoded by unknown gene and WUA_RS16935. MetaNetX MNXR82925.
- 1-hexadec-9-enoyl-sn-glycerol 3-phosphate + cis-hexadec-9-enoyl-[acyl-carrier protein] (n-C16:1) => acyl carrier protein + 1,2-dihexadec-9-enoyl-sn-glycerol 3-phosphate in the cytosol. 1-hexadec-7-enoyl-sn-glycerol 3-phosphate O-acyltransferase (n-C16:1) (EC 2.3.1.51), encoded by WUA_RS15270. MetaNetX MNXR81585.
- CTP + H+ + 1,2-dihexadec-9-enoyl-sn-glycerol 3-phosphate => CDP-1,2-dihexadec-9-enoylglycerol + Diphosphate in the cytosol. CDP-diacylglycerol synthetase (n-C16:1) (EC 2.7.7.41), encoded by WUA_RS14515. MetaNetX MNXR68652.
- CDP-1,2-dihexadec-9-enoylglycerol + Glycerol 3-phosphate => CMP + H+ + Phosphatidylglycerophosphate (dihexadec-9-enoyl, n-C16:1) in the cytosol. Phosphatidylglycerol synthase (n-C16:1) (EC 2.7.8.5), encoded by WUA_RS17095. MetaNetX MNXR69697.
- 1-hexadec-9-enoyl-sn-glycerol 3-phosphate + H2O => Glycerol 3-phosphate + H+ + Hexadecenoate (n-C16:1) in the cytosol. Lysophospholipase L1 (2-acylglycerophosphotidate, n-C16:1) (EC 3.1.1.5), encoded by WUA_RS05705 or WUA_RS04200. MetaNetX MNXR80380.
- Glycerol 3-phosphate + Octadecanoyl-ACP (n-C18:0ACP) => 1-octadecanoyl-sn-glycerol 3-phosphate + acyl carrier protein in the cytosol. glycerol-3-phosphate acyltransferase (C18:0) (EC 2.3.1.15), encoded by unknown gene and WUA_RS16935. MetaNetX MNXR82926.
- 1-octadecanoyl-sn-glycerol 3-phosphate + Octadecanoyl-ACP (n-C18:0ACP) => acyl carrier protein + 1,2-dioctadecanoyl-sn-glycerol 3-phosphate in the cytosol. 1-octadecanoyl-sn-glycerol 3-phosphate O-acyltransferase (n-C18:0) (EC 2.3.1.51), encoded by WUA_RS15270. MetaNetX MNXR81586.
- H2O + 1,2-dioctadecanoyl-sn-glycerol 3-phosphate => 1,2-Diacyl-sn-glycerol (dioctadecanoyl, n-C18:0) + phosphate in the cytosol. Phosphatidate phosphatase (n-C18:0) (EC 3.1.3.4), no gene assigned. MetaNetX MNXR94236.
- 1,2-Diacyl-sn-glycerol (dioctadecanoyl, n-C18:0) + ATP => ADP + H+ + 1,2-dioctadecanoyl-sn-glycerol 3-phosphate in the cytosol. diacylglycerol kinase (n-C18:0) (EC 2.7.1.107), encoded by WUA_RS14170. MetaNetX MNXR94183.
- 1-octadecanoyl-sn-glycerol 3-phosphate + H2O => Glycerol 3-phosphate + H+ + octadecanoate (n-C18:0) in the cytosol. Lysophospholipase L1 (2-acylglycerophosphotidate, n-C18:0) (EC 3.1.1.5), encoded by WUA_RS05705 or WUA_RS04200. MetaNetX MNXR69336.
- Glycerol 3-phosphate + cis-octadec-11-enoyl-[acyl-carrier protein] (n-C18:1) => 1-octadec-11-enoyl-sn-glycerol 3-phosphate + acyl carrier protein in the cytosol. glycerol-3-phosphate acyltransferase (C18:1) (EC 2.3.1.15), encoded by unknown gene and WUA_RS16935. MetaNetX MNXR82928.
- 1-octadec-11-enoyl-sn-glycerol 3-phosphate + cis-octadec-11-enoyl-[acyl-carrier protein] (n-C18:1) => acyl carrier protein + 1,2-dioctadec-11-enoyl-sn-glycerol 3-phosphate in the cytosol. 1-octadec-7-enoyl-sn-glycerol 3-phosphate O-acyltransferase (n-C18:1) (EC 2.3.1.51), encoded by WUA_RS15270. MetaNetX MNXR81588.
- CTP + H+ + 1,2-dioctadec-11-enoyl-sn-glycerol 3-phosphate => CDP-1,2-dioctadec-11-enoylglycerol + Diphosphate in the cytosol. CDP-diacylglycerol synthetase (n-C18:1) (EC 2.7.7.41), encoded by WUA_RS14515. MetaNetX MNXR68654.
- CDP-1,2-dioctadec-11-enoylglycerol + Glycerol 3-phosphate => CMP + H+ + Phosphatidylglycerophosphate (dioctadec-11-enoyl, n-C18:1) in the cytosol. Phosphatidylglycerol synthase (n-C18:1) (EC 2.7.8.5), encoded by WUA_RS17095. MetaNetX MNXR69699.
- 1-octadec-11-enoyl-sn-glycerol 3-phosphate + H2O => Glycerol 3-phosphate + H+ + octadecenoate (n-C18:1) in the cytosol. Lysophospholipase L1 (2-acylglycerophosphotidate, n-C18:1) (EC 3.1.1.5), encoded by WUA_RS04200 or WUA_RS05705. MetaNetX MNXR69337.
- fa4coa,Anteiso-C15:0 CoA Anteisopentadecanoyl-CoA + Glycerol 3-phosphate + H+ => 1-anteisopentadecanoyl-sn-glycerol 3-phosphate (12-methyl-tetradecanoyl, anteiso-C15) + CoA in the cytosol. anteisopentadecanoyl-glycerol-3-phosphate O-acyltransferase (EC 2.3.1.15), encoded by WUA_RS16935 and unknown gene. MetaNetX MNXR28666.
- 1-anteisopentadecanoyl-sn-glycerol 3-phosphate (12-methyl-tetradecanoyl, anteiso-C15) + fa4coa,Anteiso-C15:0 CoA Anteisopentadecanoyl-CoA => CoA + H+ + 1,2-dianteisopentadecanoyl-sn-glycerol 3-phosphate (12-methyl-tetradecanoyl, anteiso-C15) in the cytosol. anteisopentadecanoyl-1-acylglycerol-3-phosphate O-acyltransferase (EC 2.3.1.51), encoded by WUA_RS15270. MetaNetX MNXR28675.
- CTP + H+ + 1,2-dianteisopentadecanoyl-sn-glycerol 3-phosphate (12-methyl-tetradecanoyl, anteiso-C15) => CDP-1,2-dianteisopentadecanoylglycerol (12-methyl-tetradecanoyl, anteiso-C15) + Diphosphate in the cytosol. anteisopentadecanoyl-phosphatidate cytidylyltransferase (EC 2.7.7.41), encoded by WUA_RS14515. MetaNetX MNXR80505.
- CDP-1,2-dianteisopentadecanoylglycerol (12-methyl-tetradecanoyl, anteiso-C15) + Glycerol 3-phosphate => CMP + H+ + Phosphatidylglycerophosphate (12-methyl-tetradecanoyl, anteiso-C15) in the cytosol. anteisopentadecanoyl-CDPdiacylglycerolsn-glycerol-3-phosphate 3-phosphatidyltransferase (EC 2.7.8.5), encoded by WUA_RS17095. MetaNetX MNXR28720.
- fa12coa,Anteiso-C17:0 CoA Anteisoheptadecanoyl-CoA + Glycerol 3-phosphate => 1-anteisoheptadecanoyl-sn-glycerol 3-phosphate (14-methyl-hexadecanoyl, anteiso-C17) + CoA in the cytosol. anteisoheptadecanoyl-glycerol-3-phosphate O-acyltransferase (EC 2.3.1.15), encoded by WUA_RS16935 and unknown gene. MetaNetX MNXR28663.
- 1-anteisoheptadecanoyl-sn-glycerol 3-phosphate (14-methyl-hexadecanoyl, anteiso-C17) + fa12coa,Anteiso-C17:0 CoA Anteisoheptadecanoyl-CoA => CoA + 1,2-dianteisoheptadecanoyl-sn-glycerol 3-phosphate (14-methyl-hexadecanoyl, anteiso-C17) in the cytosol. anteisoheptadecanoyl-1-acylglycerol-3-phosphate O-acyltransferase (EC 2.3.1.51), encoded by WUA_RS15270. MetaNetX MNXR28671.
- CTP + H+ + 1,2-dianteisoheptadecanoyl-sn-glycerol 3-phosphate (14-methyl-hexadecanoyl, anteiso-C17) => CDP-1,2-dianteisoheptadecanoylglycerol (14-methyl-hexadecanoyl, anteiso-C17) + Diphosphate in the cytosol. anteisoheptadecanoyl-phosphatidate cytidylyltransferase (EC 2.7.7.41), encoded by WUA_RS14515. MetaNetX MNXR80502.
- CDP-1,2-dianteisoheptadecanoylglycerol (14-methyl-hexadecanoyl, anteiso-C17) + Glycerol 3-phosphate => CMP + H+ + Phosphatidylglycerophosphate (14-methyl-hexadecanoyl, anteiso-C17) in the cytosol. anteisoheptadecanoyl-CDPdiacylglycerolsn-glycerol-3-phosphate 3-phosphatidyltransferase (EC 2.7.8.5), encoded by WUA_RS17095. MetaNetX MNXR28717.
- H2O + Phosphatidylglycerophosphate (14-methyl-hexadecanoyl, anteiso-C17) => Phosphatidylglycerol (14-methyl-hexadecanoyl, anteiso-C17) + phosphate in the cytosol. anteisoheptadecanoyl-Phosphatidylglycerophosphate phosphohydrolase (EC 3.1.3.27), no gene assigned. MetaNetX MNXR28723.
- CDP-1,2-dianteisoheptadecanoylglycerol (14-methyl-hexadecanoyl, anteiso-C17) + L-serine => CMP + H+ + Phosphatidylserine (14-methyl-hexadecanoyl, anteiso-C17) in the cytosol. anteisoheptadecanoyl-CDPdiacylglycerol-serine O-phosphatidyltransferase (EC 2.7.8.8), no gene assigned. MetaNetX MNXR28684.
- H+ + Phosphatidylserine (14-methyl-hexadecanoyl, anteiso-C17) => CO2 + Phosphatidylethanolamine (14-methyl-hexadecanoyl, anteiso-C17) in the cytosol. anteisoheptadecanoyl-phosphatidylserine decarboxylase (EC 4.1.1.65), no gene assigned. MetaNetX MNXR28690.
- H2O + 1,2-dianteisoheptadecanoyl-sn-glycerol 3-phosphate (14-methyl-hexadecanoyl, anteiso-C17) => 1,2-Dianteisoheptadecanoyl-sn-glycerol + phosphate in the cytosol. anteisoheptadecanoyl-phosphatidic acid phosphatase (EC 3.1.3.4), no gene assigned. MetaNetX MNXR28696.
- 1,2-Dianteisoheptadecanoyl-sn-glycerol + UDPglucose <=> H+ + Monoglucosyl-1,2 dianteisoheptadecanoylglycerol + UDP in the cytosol. anteisoheptadecanoyl-UDP-glucosyltransferase (monoglucosyl), no gene assigned. MetaNetX MNXR80529.
- Monoglucosyl-1,2 dianteisoheptadecanoylglycerol + UDPglucose <=> Diglucosyl-1,2 dianteisoheptadecanoylglycerol + H+ + UDP in the cytosol. anteisoheptadecanoyl-UDP-glucosyltransferase (diglucosyl), no gene assigned. MetaNetX MNXR80520.
- 1,2-Dianteisoheptadecanoyl-sn-glycerol + ATP => ADP + H+ + 1,2-dianteisoheptadecanoyl-sn-glycerol 3-phosphate (14-methyl-hexadecanoyl, anteiso-C17) in the cytosol. anteisoheptadecanoyl-Diacylglycerol kinase (EC 2.7.1.107), encoded by WUA_RS14170. MetaNetX MNXR28711.
- Glycerol 3-phosphate + H+ + fa1coa,Iso-C14:0 CoA Isotetradecanoyl-CoA => 1-isotetradecanoyl-sn-glycerol 3-phosphate (12-methyl-tridecanoyl, iso-C14) + CoA in the cytosol. isotetradecanoyl-glycerol-3-phosphate O-acyltransferase (EC 2.3.1.15), encoded by unknown gene and WUA_RS16935. MetaNetX MNXR28664.

Subsystem: Glycerophospholipid metabolism